Biotin metabolism in Idiomarina loihiensis L2TR
Subsystem of Idiomarina loihiensis L2TR (ModelSEED/ProjectNotebooks), a genome-scale metabolic model of Idiomarina loihiensis L2TR. It holds 4 reactions and 4 genes.
The model file names no subsystems; reactions are grouped by the subsystem or pathway that their identifiers have in BiGG, VMH, KEGG or MetaCyc, so a group may be only a fragment of its pathway.

- PPi + Biotinyl-5-AMP -> BIOT + ATP + H+ in the cytosol. Biotin:CoA ligase (AMP-forming) (EC 6.2.1.11, 6.3.4.10, 6.3.4.11), encoded by peg_1077.
- Pimeloyl-CoA + L-Alanine + H+ -> 8-Amino-7-oxononanoate + CoA + CO2 in the cytosol. 6-Carboxyhexanoyl-CoA:L-alanine C-carboxyhexanoyltransferase (EC 2.3.1.47), encoded by peg_1550.
- 8-Amino-7-oxononanoate + S-Adenosyl-L-methionine <-> S-Adenosyl-4-methylthio-2-oxobutanoate + 7-8-Diaminononanoate in the cytosol. S-Adenosyl-L-methionine:8-amino-7-oxononanoate aminotransferase (EC 2.6.1.62), encoded by peg_1552.
- ATP + 7-8-Diaminononanoate + CO2 -> Dethiobiotin + Phosphate + 3 H+ + ADP in the cytosol. 7,8-Diaminononanoate:carbon-dioxide cyclo-ligase (EC 6.3.3.3), encoded by peg_1548.